Cardiolipin Biosynthesis CL(i-15:0/i-17:0/24:0/a-25:0) (PW550119)

Organism: Mus musculus
Category: Metabolic
Propagated by homology from PW477974

Summary:
Cardiolipin (CL) is an important component of the inner mitochondrial membrane where it constitutes about 20% of the total lipid composition. It is essential for the optimal function of numerous enzymes that are involved in mitochondrial energy metabolism (Wikipedia). Cardiolipin biosynthesis occurs mainly in the mitochondria, but there also exists an alternative synthesis route for CDP-diacylglycerol that takes place in the endoplasmic reticulum. This second route may supplement this pathway. All membrane-localized enzymes are coloured dark green in the image. First, dihydroxyacetone phosphate (or glycerone phosphate) from glycolysis is used by the cytosolic enzyme glycerol-3-phosphate dehydrogenase [NAD(+)] to synthesize sn-glycerol 3-phosphate. Second, the mitochondrial outer membrane enzyme glycerol-3-phosphate acyltransferase esterifies an acyl-group to the sn-1 position of sn-glycerol 3-phosphate to form 1-acyl-sn-glycerol 3-phosphate (lysophosphatidic acid or LPA). Third, the enzyme 1-acyl-sn-glycerol-3-phosphate acyltransferase converts LPA into phosphatidic acid (PA or 1,2-diacyl-sn-glycerol 3-phosphate) by esterifying an acyl-group to the sn-2 position of the glycerol backbone. PA is then transferred to the inner mitochondrial membrane to continue cardiolipin synthesis. Fourth, magnesium-dependent phosphatidate cytidylyltransferase catalyzes the conversion of PA into CDP-diacylglycerol. Fifth, CDP-diacylglycerol--glycerol-3-phosphate 3-phosphatidyltransferase synthesizes phosphatidylglycerophosphate (PGP). Sixth, phosphatidylglycerophosphatase and protein-tyrosine phosphatase dephosphorylates PGP to form phosphatidylglycerol (PG). Last, cardiolipin synthase catalyzes the synthesis of cardiolipin by transferring a phosphatidyl group from a second CDP-diacylglycerol to PG. It requires a divalent metal cation cofactor.

Reactions among these elements:
1. Dihydroxyacetone phosphate + NADH => Glycerol 3-phosphate + NAD; catalyst: Glycerol-3-phosphate dehydrogenase [NAD(+)], cytoplasmic (Gpd1)
2. Isopentadecanoyl-CoA + Glycerol 3-phosphate => Coenzyme A + LysoPA(i-15:0/0:0); catalyst: Glycerol-3-phosphate acyltransferase

Proteins:
Glycerol-3-phosphate dehydrogenase [NAD(+)], cytoplasmic (Gpd1, P13707); Glycerol-3-phosphate dehydrogenase [NAD(+)], cytoplasmic (Gpd1, Q5DTS5); 1-Acyl-sn-glycerol-3-phosphate acyltransferase epsilon (Agpat5, Q9D1E8); 1-acyl-sn-glycerol-3-phosphate acyltransferase epsilon (Agpat5, Q8CGN6); Phosphatidate cytidylyltransferase 2 (Cds2, Q99L43); Phosphatidate cytidylyltransferase 2 (Cds2, Q6NSU1); CDP-diacylglycerol--glycerol-3-phosphate 3-phosphatidyltransferase, mitochondrial (Pgs1, Q8BHF7); CDP-diacylglycerol--glycerol-3-phosphate 3-phosphatidyltransferase, mitochondrial (Pgs1, Q8R4R7); Phosphatidylglycerophosphatase and protein-tyrosine phosphatase 1 (Ptpmt1, Q66GT5); Phosphatidylglycerophosphatase and protein-tyrosine phosphatase 1 (Ptpmt1, Q9D622); Glycerol-3-phosphate acyltransferase; Cardiolipin synthase

Genes in the diagram:
Gpam, Crls1

Metabolites:
CDP-DG(i-15:0/i-17:0); Coenzyme A; Cytidine monophosphate; Cytidine triphosphate; Dihydroxyacetone phosphate; Glycerol 3-phosphate; Hydrogen Ion; Isoheptadecanoyl-CoA; Isopentadecanoyl-CoA; LysoPA(i-15:0/0:0); NAD; NADH; PA(i-15:0/i-17:0); PG(16:0/16:0); Phosphate; Pyrophosphate; Water